Transport, Inner Membrane in an organism or community that the file does not name (part 2 of 2)
Subsystem of SRR9220424.asm1 (Gibbons-Lab/2021_microbiome_course_data), a genome-scale metabolic model of an organism or community that the file does not name. It holds 203 reactions and 116 genes.
The model file names no subsystems; reactions are grouped by the subsystem or pathway that their identifiers have in BiGG, VMH, KEGG or MetaCyc, so a group may be only a fragment of its pathway.

reaction | equation | compartment | EC | gene rule | PMID
Malate transport via proton symport (2 H) (periplasm) | 2 H+ [periplasm] + L-Malate [periplasm] => 2 H+ [cytosol] + L-Malate [cytosol] | several | - | k79_44_25 | -
2-O-alpha-mannosyl-D-glycerate transport via PEP:Pyr PTS (periplasm) | 2(alpha-D-Mannosyl)-D-glycerate [periplasm] + Phosphoenolpyruvate [cytosol] => 2(alpha-D-Mannosyl-6-phosphate)-D-glycerate [cytosol] + Pyruvate [cytosol] | several | - | k79_352_3 and k79_472_43 | -
D-mannose transport via PEP:Pyr PTS (periplasm) | D-Mannose [periplasm] + Phosphoenolpyruvate [cytosol] => D-Mannose 6-phosphate [cytosol] + Pyruvate [cytosol] | several | - | k79_397_5 or (k79_397_4 and k79_397_5 and k79_472_43) | -
Melibiose transport in via symport (periplasm) | H+ [periplasm] + Melibiose [periplasm] => H+ [cytosol] + Melibiose [cytosol] | several | - | k79_77_26 | -
Methanol reversible transport via diffusion (periplasm) | Methanol [periplasm] <=> Methanol [cytosol] | several | - | none (spontaneous) | -
D-methionine transport via ABC system (periplasm) | ATP [cytosol] + H2O [cytosol] + D-Methionine [periplasm] => ADP [cytosol] + H+ [cytosol] + D-Methionine [cytosol] + Phosphate [cytosol] | several | - | (k79_167_5 and k79_167_6) or (k79_167_4 and k79_167_5 and k79_167_6) | -
L-methionine transport via ABC system (periplasm) | ATP [cytosol] + H2O [cytosol] + L-Methionine [periplasm] => ADP [cytosol] + H+ [cytosol] + L-Methionine [cytosol] + Phosphate [cytosol] | several | - | (k79_167_5 and k79_167_6) or (k79_378_5 and k79_437_22) or (k79_167_4 and k79_167_5 and k79_167_6) | -
Passive diffusion | M-Xylene [periplasm] <=> M-Xylene [cytosol] | several | - | - | -
Nitrogen exchange, diffusion (periplasm) | Nitrogen [periplasm] <=> Nitrogen [cytosol] | several | - | - | -
Nickel transport out via antiport (periplasm) | H+ [periplasm] + Potassium [periplasm] + Nickel [cytosol] => H+ [cytosol] + Potassium [cytosol] + Nickel [periplasm] | several | - | k79_198_5 | -
Nitrate transport via ABC system (periplasm) | ATP [cytosol] + H2O [cytosol] + Nitrate [periplasm] => ADP [cytosol] + H+ [cytosol] + Nitrate [cytosol] + Phosphate [cytosol] | several | 3.6.3.26 | k79_231_1 or (k79_231_1 and k79_560_9) | -
Ornithine transport via ABC system (periplasm) | ATP [cytosol] + H2O [cytosol] + Ornithine [periplasm] => ADP [cytosol] + H+ [cytosol] + Ornithine [cytosol] + Phosphate [cytosol] | several | 3.6.3.21 | (k79_351_5 and k79_378_6) or (k79_351_6 and k79_437_21) or (k79_167_6 and k79_351_6 and k79_437_21) or (k79_235_9 and k79_351_6 and k79_437_21) or (k79_351_4 and k79_378_6 and k79_437_20 and k79_437_21) | -
Phosphatidate transport via ABC system (n-C12:0, periplasm) | ATP [cytosol] + H2O [cytosol] + 1,2-didodecanoyl-sn-glycerol 3-phosphate [cytosol] => ADP [cytosol] + H+ [cytosol] + 1,2-didodecanoyl-sn-glycerol 3-phosphate [periplasm] + Phosphate [cytosol] | several | - | k79_370_17 | -
Phosphatidate transport via ABC system (n-C14:0, periplasm) | ATP [cytosol] + H2O [cytosol] + 1,2-ditetradecanoyl-sn-glycerol 3-phosphate [cytosol] => ADP [cytosol] + H+ [cytosol] + 1,2-ditetradecanoyl-sn-glycerol 3-phosphate [periplasm] + Phosphate [cytosol] | several | - | k79_370_17 | -
Phosphatidate transport via ABC system (n-C14:1, periplasm) | ATP [cytosol] + H2O [cytosol] + 1,2-ditetradec-7-enoyl-sn-glycerol 3-phosphate [cytosol] => ADP [cytosol] + H+ [cytosol] + 1,2-ditetradec-7-enoyl-sn-glycerol 3-phosphate [periplasm] + Phosphate [cytosol] | several | - | k79_370_17 | -
Phosphatidate transport via ABC system (n-C16:0, periplasm) | ATP [cytosol] + H2O [cytosol] + 1,2-dihexadecanoyl-sn-glycerol 3-phosphate [cytosol] => ADP [cytosol] + H+ [cytosol] + 1,2-dihexadecanoyl-sn-glycerol 3-phosphate [periplasm] + Phosphate [cytosol] | several | - | k79_370_17 | -
Phosphatidate transport via ABC system (n-C16:1, periplasm) | ATP [cytosol] + H2O [cytosol] + 1,2-dihexadec-9-enoyl-sn-glycerol 3-phosphate [cytosol] => ADP [cytosol] + H+ [cytosol] + 1,2-dihexadec-9-enoyl-sn-glycerol 3-phosphate [periplasm] + Phosphate [cytosol] | several | - | k79_370_17 | -
Phosphatidate transport via ABC system (n-C18:0, periplasm) | ATP [cytosol] + H2O [cytosol] + 1,2-dioctadecanoyl-sn-glycerol 3-phosphate [cytosol] => ADP [cytosol] + H+ [cytosol] + 1,2-dioctadecanoyl-sn-glycerol 3-phosphate [periplasm] + Phosphate [cytosol] | several | - | k79_370_17 | -
Phosphatidate transport via ABC system (n-C18:1, periplasm) | ATP [cytosol] + H2O [cytosol] + 1,2-dioctadec-11-enoyl-sn-glycerol 3-phosphate [cytosol] => ADP [cytosol] + H+ [cytosol] + 1,2-dioctadec-11-enoyl-sn-glycerol 3-phosphate [periplasm] + Phosphate [cytosol] | several | - | k79_370_17 | -
Phosphatidylethanolamine transport via ABC system (n-C12:0, periplasm) | ATP [cytosol] + H2O [cytosol] + Phosphatidylethanolamine (didodecanoyl, n-C12:0) [cytosol] => ADP [cytosol] + H+ [cytosol] + Phosphatidylethanolamine (didodecanoyl, n-C12:0) [periplasm] + Phosphate [cytosol] | several | - | k79_370_17 | -
Phosphatidylethanolamine transport via ABC system (n-C14:0, periplasm) | ATP [cytosol] + H2O [cytosol] + Phosphatidylethanolamine (ditetradecanoyl, n-C14:0) [cytosol] => ADP [cytosol] + H+ [cytosol] + Phosphatidylethanolamine (ditetradecanoyl, n-C14:0) [periplasm] + Phosphate [cytosol] | several | - | k79_370_17 | -
Phosphatidylethanolamine transport via ABC system (n-C14:1, periplasm) | ATP [cytosol] + H2O [cytosol] + Phosphatidylethanolamine (ditetradec-7-enoyl, n-C14:1) [cytosol] => ADP [cytosol] + H+ [cytosol] + Phosphatidylethanolamine (ditetradec-7-enoyl, n-C14:1) [periplasm] + Phosphate [cytosol] | several | - | k79_370_17 | -
Phosphatidylethanolamine transport via ABC system (n-C16:0, periplasm) | ATP [cytosol] + H2O [cytosol] + Phosphatidylethanolamine (dihexadecanoyl, n-C16:0) [cytosol] => ADP [cytosol] + H+ [cytosol] + Phosphatidylethanolamine (dihexadecanoyl, n-C16:0) [periplasm] + Phosphate [cytosol] | several | - | k79_370_17 | -
Phosphatidylethanolamine transport via ABC system (n-C16:1, periplasm) | ATP [cytosol] + H2O [cytosol] + Phosphatidylethanolamine (dihexadec-9enoyl, n-C16:1) [cytosol] => ADP [cytosol] + H+ [cytosol] + Phosphatidylethanolamine (dihexadec-9enoyl, n-C16:1) [periplasm] + Phosphate [cytosol] | several | - | k79_370_17 | -
Phosphatidylethanolamine transport via ABC system (n-C18:0, periplasm) | ATP [cytosol] + H2O [cytosol] + Phosphatidylethanolamine (dioctadecanoyl, n-C18:0) [cytosol] => ADP [cytosol] + H+ [cytosol] + Phosphatidylethanolamine (dioctadecanoyl, n-C18:0) [periplasm] + Phosphate [cytosol] | several | - | k79_370_17 | -
Phosphatidylethanolamine transport via ABC system (n-C18:1, periplasm) | ATP [cytosol] + H2O [cytosol] + Phosphatidylethanolamine (dioctadec-11-enoyl, n-C18:1) [cytosol] => ADP [cytosol] + H+ [cytosol] + Phosphatidylethanolamine (dioctadec-11-enoyl, n-C18:1) [periplasm] + Phosphate [cytosol] | several | - | k79_370_17 | -
Phosphatidylglycerol transport via ABC system (n-C12:0, periplasm) | ATP [cytosol] + H2O [cytosol] + Phosphatidylglycerol (didodecanoyl, n-C12:0) [cytosol] => ADP [cytosol] + H+ [cytosol] + Phosphatidylglycerol (didodecanoyl, n-C12:0) [periplasm] + Phosphate [cytosol] | several | - | k79_370_17 | -
Phosphatidylglycerol transport via ABC system (n-C14:0, periplasm) | ATP [cytosol] + H2O [cytosol] + Phosphatidylglycerol (ditetradecanoyl, n-C14:0) [cytosol] => ADP [cytosol] + H+ [cytosol] + Phosphatidylglycerol (ditetradecanoyl, n-C14:0) [periplasm] + Phosphate [cytosol] | several | - | k79_370_17 | -
Phosphatidylglycerol transport via ABC system (n-C14:1, periplasm) | ATP [cytosol] + H2O [cytosol] + Phosphatidylglycerol (ditetradec-7-enoyl, n-C14:1) [cytosol] => ADP [cytosol] + H+ [cytosol] + Phosphatidylglycerol (ditetradec-7-enoyl, n-C14:1) [periplasm] + Phosphate [cytosol] | several | - | k79_370_17 | -
Phosphatidylglycerol transport via ABC system (n-C16:0, periplasm) | ATP [cytosol] + H2O [cytosol] + Phosphatidylglycerol (dihexadecanoyl, n-C16:0) [cytosol] => ADP [cytosol] + H+ [cytosol] + Phosphatidylglycerol (dihexadecanoyl, n-C16:0) [periplasm] + Phosphate [cytosol] | several | - | k79_370_17 | -
Phosphatidylglycerol transport via ABC system (n-C16:1, periplasm) | ATP [cytosol] + H2O [cytosol] + Phosphatidylglycerol (dihexadec-9-enoyl, n-C16:1) [cytosol] => ADP [cytosol] + H+ [cytosol] + Phosphatidylglycerol (dihexadec-9-enoyl, n-C16:1) [periplasm] + Phosphate [cytosol] | several | - | k79_370_17 | -
Phosphatidylglycerol transport via ABC system (n-C18:0, periplasm) | ATP [cytosol] + H2O [cytosol] + Phosphatidylglycerol (dioctadecanoyl, n-C18:0) [cytosol] => ADP [cytosol] + H+ [cytosol] + Phosphatidylglycerol (dioctadecanoyl, n-C18:0) [periplasm] + Phosphate [cytosol] | several | - | k79_370_17 | -
Phosphatidylglycerol transport via ABC system (n-C18:1, periplasm) | ATP [cytosol] + H2O [cytosol] + Phosphatidylglycerol (dioctadec-11-enoyl, n-C18:1) [cytosol] => ADP [cytosol] + H+ [cytosol] + Phosphatidylglycerol (dioctadec-11-enoyl, n-C18:1) [periplasm] + Phosphate [cytosol] | several | - | k79_370_17 | -
Phosphatidylglycerophosphate transport via ABC system (n-C12:0, periplasm) | ATP [cytosol] + H2O [cytosol] + Phosphatidylglycerophosphate (didodecanoyl, n-C12:0) [cytosol] => ADP [cytosol] + H+ [cytosol] + Phosphatidylglycerophosphate (didodecanoyl, n-C12:0) [periplasm] + Phosphate [cytosol] | several | - | k79_370_17 | -
Phosphatidylglycerophosphate transport via ABC system (n-C14:0, periplasm) | ATP [cytosol] + H2O [cytosol] + Phosphatidylglycerophosphate (ditetradecanoyl, n-C14:0) [cytosol] => ADP [cytosol] + H+ [cytosol] + Phosphatidylglycerophosphate (ditetradecanoyl, n-C14:0) [periplasm] + Phosphate [cytosol] | several | - | k79_370_17 | -
Phosphatidylglycerophosphate transport via ABC system (n-C14:1, periplasm) | ATP [cytosol] + H2O [cytosol] + Phosphatidylglycerophosphate (ditetradec-7-enoyl, n-C14:1) [cytosol] => ADP [cytosol] + H+ [cytosol] + Phosphatidylglycerophosphate (ditetradec-7-enoyl, n-C14:1) [periplasm] + Phosphate [cytosol] | several | - | k79_370_17 | -
Phosphatidylglycerophosphate transport via ABC system (n-C16:0, periplasm) | ATP [cytosol] + H2O [cytosol] + Phosphatidylglycerophosphate (dihexadecanoyl, n-C16:0) [cytosol] => ADP [cytosol] + H+ [cytosol] + Phosphatidylglycerophosphate (dihexadecanoyl, n-C16:0) [periplasm] + Phosphate [cytosol] | several | - | k79_370_17 | -
Phosphatidylglycerophosphate transport via ABC system (n-C16:1, periplasm) | ATP [cytosol] + H2O [cytosol] + Phosphatidylglycerophosphate (dihexadec-9-enoyl, n-C16:1) [cytosol] => ADP [cytosol] + H+ [cytosol] + Phosphatidylglycerophosphate (dihexadec-9-enoyl, n-C16:1) [periplasm] + Phosphate [cytosol] | several | - | k79_370_17 | -
Phosphatidylglycerophosphate transport via ABC system (n-C18:0, periplasm) | ATP [cytosol] + H2O [cytosol] + Phosphatidylglycerophosphate (dioctadecanoyl, n-C18:0) [cytosol] => ADP [cytosol] + H+ [cytosol] + Phosphatidylglycerophosphate (dioctadecanoyl, n-C18:0) [periplasm] + Phosphate [cytosol] | several | - | k79_370_17 | -
Phosphatidylglycerophosphate transport via ABC system (n-C18:1, periplasm) | ATP [cytosol] + H2O [cytosol] + Phosphatidylglycerophosphate (dioctadec-11-enoyl, n-C18:1) [cytosol] => ADP [cytosol] + H+ [cytosol] + Phosphatidylglycerophosphate (dioctadec-11-enoyl, n-C18:1) [periplasm] + Phosphate [cytosol] | several | - | k79_370_17 | -
Phosphate transport in via three Na+ symporter (periplasm) | 3 Sodium [periplasm] + Phosphate [periplasm] => 3 Sodium [cytosol] + Phosphate [cytosol] | several | - | k79_151_11 | -
Pantothenate sodium symporter (periplasm) | Sodium [periplasm] + (R)-Pantothenate [periplasm] => Sodium [cytosol] + (R)-Pantothenate [cytosol] | several | - | k79_455_5 | -
H+/Propionate symporter (periplasm) | H+ [periplasm] + Propionate (n-C3:0) [periplasm] => H+ [cytosol] + Propionate (n-C3:0) [cytosol] | several | - | k79_455_5 | -
Na+/Propionate symporter (periplasm) | Sodium [periplasm] + Propionate (n-C3:0) [periplasm] => Sodium [cytosol] + Propionate (n-C3:0) [cytosol] | several | - | k79_204_7 or k79_455_5 | -
Propanol transport in via proton symport (periplasm) | H+ [periplasm] + 1-Propanol [periplasm] => H+ [cytosol] + 1-Propanol [cytosol] | several | - | - | -
L-Prolinylglycine (Pro-Gly) transport via ABC system (periplasm) | ATP [cytosol] + H2O [cytosol] + L-Prolinylglycine [periplasm] => ADP [cytosol] + H+ [cytosol] + Phosphate [cytosol] + L-Prolinylglycine [cytosol] | several | - | (k79_324_18 and k79_324_19 and k79_324_20 and k79_324_21) or (k79_324_17 and k79_324_18 and k79_324_19 and k79_324_20 and k79_324_21) | -
L-proline transport via ABC system (periplasm) | ATP [cytosol] + H2O [cytosol] + L-Proline [periplasm] => ADP [cytosol] + H+ [cytosol] + Phosphate [cytosol] + L-Proline [cytosol] | several | - | k79_159_17 or k79_214_78 or k79_214_9 or k79_324_28 or (k79_378_5 and k79_437_22) or (k79_206_34 and k79_206_35 and k79_206_36) | -
Na+/Proline-L symporter (periplasm) | Sodium [periplasm] + L-Proline [periplasm] => Sodium [cytosol] + L-Proline [cytosol] | several | - | k79_204_7 | -
Putrescine transport via ABC system (periplasm) | ATP [cytosol] + H2O [cytosol] + Putrescine [periplasm] => ADP [cytosol] + H+ [cytosol] + Phosphate [cytosol] + Putrescine [cytosol] | several | 3.6.3.31 | k79_496_11 or (k79_496_11 and k79_496_13) or (k79_449_18 and k79_496_12 and k79_496_13) or (k79_449_18 and k79_496_12 and k79_496_13 and k79_496_8) or (k79_496_10 and k79_496_11 and k79_496_12 and k79_496_8) or (k79_496_10 and k79_496_11 and k79_496_12 and k79_496_9) or (k79_496_10 and k79_496_12 and k79_496_14 and k79_496_8) or (k79_496_10 and k79_496_12 and k79_496_14 and k79_496_9) or (k79_496_11 and k79_496_12 and k79_496_13 and k79_496_8) or (k79_496_12 and k79_496_13 and k79_496_14 and k79_496_8) | -
Pyruvate reversible transport via proton symport (periplasm) | H+ [periplasm] + Pyruvate [periplasm] => H+ [cytosol] + Pyruvate [cytosol] | several | - | k79_455_5 | -
Pyruvate transport via sodium symport | Sodium [periplasm] + Pyruvate [periplasm] => Sodium [cytosol] + Pyruvate [cytosol] | several | - | k79_455_5 | -
P methyltoluene passive diffusion | P-methyltoluene [periplasm] => P-methyltoluene [cytosol] | several | - | - | -
D-ribose transport via ABC system (periplasm) | ATP [cytosol] + H2O [cytosol] + D-Ribose [periplasm] => ADP [cytosol] + H+ [cytosol] + Phosphate [cytosol] + D-Ribose [cytosol] | several | 3.6.3.17 | k79_392_13 or (k79_216_15 and k79_392_12) or (k79_392_13 and k79_551_2) or (k79_551_1 and k79_551_2) or (k79_206_23 and k79_392_13 and k79_551_2) or (k79_216_13 and k79_216_14 and k79_216_16) or (k79_216_14 and k79_216_15 and k79_216_16) or (k79_216_13 and k79_216_14 and k79_216_15 and k79_216_16) | -
Salmochelin S4 transport via ABC system periplasm | ATP [cytosol] + H2O [cytosol] + Salmochelin-S4 [cytosol] => ADP [cytosol] + H+ [cytosol] + Phosphate [cytosol] + Salmochelin-S4 [periplasm] | several | - | k79_370_17 | -
L-serine via sodium symport (periplasm) | Sodium [periplasm] + L-Serine [periplasm] => Sodium [cytosol] + L-Serine [cytosol] | several | - | k79_442_6 | -
Sulfite transport via ABC system (periplasm) | ATP [cytosol] + H2O [cytosol] + Sulfite [periplasm] => ADP [cytosol] + H+ [cytosol] + Phosphate [cytosol] + Sulfite [cytosol] | several | - | k79_95_2 and k79_95_3 and k79_95_4 and k79_95_5 | -
Succinate transport via diffusion in (periplasm) | Succinate [periplasm] <=> Succinate [cytosol] | several | - | - | -
Succinate transport via proton symport (2 H) (periplasm) | 2 H+ [periplasm] + Succinate [periplasm] => 2 H+ [cytosol] + Succinate [cytosol] | several | - | k79_44_25 | -
Sucrose transport via PEP:Pyr  (periplasm) | Phosphoenolpyruvate [cytosol] + Sucrose [periplasm] => Pyruvate [cytosol] + Sucrose 6-phosphate [cytosol] | several | - | k79_466_5 or k79_472_43 or (k79_0_14 and k79_472_43) | -
D Tartrate facilitated transport periplasm | D-tartrate [periplasm] <=> D-tartrate [cytosol] | several | - | k79_266_8 | -
L-threonine transport via ABC system (periplasm) | ATP [cytosol] + H2O [cytosol] + L-Threonine [periplasm] => ADP [cytosol] + H+ [cytosol] + Phosphate [cytosol] + L-Threonine [cytosol] | several | - | k79_206_34 and k79_206_35 and k79_206_36 and k79_206_37 | -
L-threonine  via sodium symport (periplasm) | Sodium [periplasm] + L-Threonine [periplasm] => Sodium [cytosol] + L-Threonine [cytosol] | several | - | k79_442_6 | -
Trinitrotoluene transport via diffusion  periplasm to cytosol  irreversible | 2 4 6 Trinitrotoluene [periplasm] => 2 4 6 Trinitrotoluene [cytosol] | several | - | - | -
Toluene transport via diffusion | Toluene [periplasm] => Toluene [cytosol] | several | - | - | -
Trehalose transport via PEP:Pyr PTS (periplasm) | Phosphoenolpyruvate [cytosol] + Trehalose [periplasm] => Pyruvate [cytosol] + Alpha,alpha'-Trehalose 6-phosphate [cytosol] | several | 2.7.1.69 | k79_472_43 or (k79_0_14 and k79_466_5) or (k79_466_5 and k79_472_43) or (k79_0_14 and k79_466_5 and k79_472_43) | -
Tetracycline transport | H+ [periplasm] + Tetracycline [periplasm] => H+ [cytosol] + Tetracycline [cytosol] | several | - | - | -
Uracil transport in via proton symport (periplasm) | H+ [periplasm] + Uracil [periplasm] => H+ [cytosol] + Uracil [cytosol] | several | - | k79_19_2 or k79_370_15 | -
Urea transport via facilitate diffusion (periplasm) | Urea [periplasm] <=> Urea [cytosol] | several | - | - | -
L-valine transport via ABC system (periplasm) | ATP [cytosol] + H2O [cytosol] + L-Valine [periplasm] => ADP [cytosol] + H+ [cytosol] + Phosphate [cytosol] + L-Valine [cytosol] | several | - | (k79_378_5 and k79_437_22) or (k79_206_34 and k79_206_35 and k79_206_36) or (k79_206_34 and k79_206_35 and k79_206_36 and k79_206_37) | -
Xanthine transport in via proton symport (periplasm) | H+ [periplasm] + Xanthine [periplasm] => H+ [cytosol] + Xanthine [cytosol] | several | - | k79_19_2 or k79_370_15 | -
Xanthine reversible transport (periplasm) | Xanthine [periplasm] <=> Xanthine [cytosol] | several | - | - | -
D-xylose transport via ABC system (periplasm) | ATP [cytosol] + H2O [cytosol] + D-Xylose [periplasm] => ADP [cytosol] + H+ [cytosol] + Phosphate [cytosol] + D-Xylose [cytosol] | several | - | k79_206_21 and k79_206_22 and k79_206_24 | -
D-xylose transport in via proton symport (periplasm) | H+ [periplasm] + D-Xylose [periplasm] => H+ [cytosol] + D-Xylose [cytosol] | several | - | k79_77_26 | -
Zinc transport out via antiport (periplasm) | H+ [periplasm] + Potassium [periplasm] + Zinc [cytosol] => H+ [cytosol] + Potassium [cytosol] + Zinc [periplasm] | several | - | k79_198_5 | -
Autoinducer-2 ABC transporter | ATP [cytosol] + H2O [cytosol] + (2R,4S)-2-methyl-2,3,3,4-tetrahydroxytetrahydrofuran [periplasm] => ADP [cytosol] + H+ [cytosol] + (2R,4S)-2-methyl-2,3,3,4-tetrahydroxytetrahydrofuran [cytosol] + Phosphate [cytosol] | several | - | k79_151_2 and k79_392_14 | -
Quorum signal AI-2 exporter | (2R,4S)-2-methyl-2,3,3,4-tetrahydroxytetrahydrofuran [cytosol] => (2R,4S)-2-methyl-2,3,3,4-tetrahydroxytetrahydrofuran [periplasm] | several | - | - | -
Arsenate reversible transport via symport (periplasm) | Arsenate [periplasm] + H+ [periplasm] => Arsenate [cytosol] + H+ [cytosol] | several | - | - | -
Arsenate transporter via sodium antiport (periplasm) | Arsenate [cytosol] + Sodium [periplasm] => Arsenate [periplasm] + Sodium [cytosol] | several | - | k79_214_85 | -
Choline transport via ABC system (periplasm) | ATP [cytosol] + Choline [periplasm] + H2O [cytosol] => ADP [cytosol] + Choline [cytosol] + H+ [cytosol] + Phosphate [cytosol] | several | - | k79_159_17 or k79_373_3 or k79_71_2 | -
Choline transport via proton antiport (periplasm) | Choline [cytosol] + H+ [periplasm] => Choline [periplasm] + H+ [cytosol] | several | - | - | -
D-carnitine transport via ABC system (periplasm) | ATP [cytosol] + D-Carnitine [periplasm] + H2O [cytosol] => ADP [cytosol] + D-Carnitine [cytosol] + H+ [cytosol] + Phosphate [cytosol] | several | - | k79_214_78 or k79_324_28 | -
L-carnitine/D-carnitine antiporter (periplasm) | D-Carnitine [cytosol] + L-Carnitine [periplasm] => D-Carnitine [periplasm] + L-Carnitine [cytosol] | several | - | - | -
Chromate transport via ABC system (periplasm) | ATP [cytosol] + Chromate [periplasm] + H2O [cytosol] => ADP [cytosol] + Chromate [cytosol] + H+ [cytosol] + Phosphate [cytosol] | several | - | k79_95_2 and k79_95_3 and k79_95_4 and k79_95_5 | -
Chromate transport out via proton antiport (cytoplasm to periplasm) | Chromate [cytosol] + H+ [periplasm] => Chromate [periplasm] + H+ [cytosol] | several | - | k79_434_4 | -
L-cysteine export via ABC system (cytoplasm to periplasm) | ATP [cytosol] + L-Cysteine [cytosol] + H2O [cytosol] => ADP [cytosol] + L-Cysteine [periplasm] + H+ [cytosol] + Phosphate [cytosol] | several | 3.6.3.21 | k79_292_8 or k79_370_17 | -
L-cysteine uptake via ABC system (periplasm) | ATP [cytosol] + L-Cysteine [periplasm] + H2O [cytosol] => ADP [cytosol] + L-Cysteine [cytosol] + H+ [cytosol] + Phosphate [cytosol] | several | 3.6.3.21 | (k79_351_5 and k79_378_4 and k79_448_1) or (k79_378_4 and k79_378_5 and k79_448_1) | -
Iron (II) transport via ABC system (GTP) (periplasm) | Fe2+ [periplasm] + GTP [cytosol] + H2O [cytosol] => Fe2+ [cytosol] + GDP [cytosol] + H+ [cytosol] + Phosphate [cytosol] | several | - | k79_110_5 or k79_25_33 | -
Iron(II) transport out via antiport (periplasm) | Fe2+ [cytosol] + H+ [periplasm] + Potassium [periplasm] => Fe2+ [periplasm] + H+ [cytosol] + Potassium [cytosol] | several | - | k79_198_5 | -
Formate transport via proton symport (uptake only, periplasm) | Formate [periplasm] + H+ [periplasm] => Formate [cytosol] + H+ [cytosol] | several | - | k79_384_7 | -
Formate transport via diffusion (cytoplasm to periplasm) | Formate [cytosol] => Formate [periplasm] | several | - | k79_384_7 | -
Glycine betaine transport via ABC system (periplasm) | ATP [cytosol] + Glycine betaine [periplasm] + H2O [cytosol] => ADP [cytosol] + Glycine betaine [cytosol] + H+ [cytosol] + Phosphate [cytosol] | several | - | k79_159_17 or k79_214_78 or k79_373_3 or k79_71_2 | -
Glycine betaine transport via proton antiport (periplasm) | Glycine betaine [cytosol] + H+ [periplasm] => Glycine betaine [periplasm] + H+ [cytosol] | several | - | - | -
Glycine transport in via sodium symport (periplasm) | Glycine [periplasm] + Sodium [periplasm] => Glycine [cytosol] + Sodium [cytosol] | several | - | k79_392_22 | -
Glycine transport via facillitated diffusion | Glycine [cytosol] <=> Glycine [periplasm] | several | - | - | -
Glutathione export via ABC system (cytoplasm to periplasm) | ATP [cytosol] + Reduced glutathione [cytosol] + H2O [cytosol] => ADP [cytosol] + Reduced glutathione [periplasm] + H+ [cytosol] + Phosphate [cytosol] | several | - | k79_292_8 or k79_370_17 or k79_406_25 | -
Reduced glutathione via ABC system (periplasm) | ATP [cytosol] + Reduced glutathione [periplasm] + H2O [cytosol] => ADP [cytosol] + Reduced glutathione [cytosol] + H+ [cytosol] + Phosphate [cytosol] | several | - | (k79_324_17 and k79_324_18 and k79_324_19 and k79_324_21) or (k79_324_17 and k79_324_18 and k79_324_19 and k79_459_18) | -
Manganese transport in via permease (no H+) | Manganese [cytosol] => Manganese [periplasm] | several | - | k79_159_3 | -
Manganese (Mn+2) transport in via proton symport (periplasm) | H+ [periplasm] + Manganese [periplasm] => H+ [cytosol] + Manganese [cytosol] | several | - | k79_261_13 | -
Protoheme transport via ABC system  periplasm to cytosol | ATP [cytosol] + H2O [cytosol] + Protoheme [periplasm] => ADP [cytosol] + H+ [cytosol] + Protoheme [cytosol] + Phosphate [cytosol] | several | - | k79_151_5 | -
Protoheme transport via ABC system (periplasm) | ATP [cytosol] + H2O [cytosol] + Protoheme [cytosol] => ADP [cytosol] + H+ [cytosol] + Protoheme [periplasm] + Phosphate [cytosol] | several | 3.6.3.41 | - | -
Spermidine transport via ABC system (periplasm) | ATP [cytosol] + H2O [cytosol] + Spermidine [periplasm] => ADP [cytosol] + H+ [cytosol] + Phosphate [cytosol] + Spermidine [cytosol] | several | 3.6.3.31 | k79_496_11 or (k79_496_11 and k79_496_13) or (k79_496_11 and k79_496_12 and k79_496_13 and k79_496_8) or (k79_496_12 and k79_496_13 and k79_496_14 and k79_496_8) | -
Spermidine transport out via proton antiport (periplasm) | H+ [periplasm] + Spermidine [cytosol] => H+ [cytosol] + Spermidine [periplasm] | several | - | - | -